One subsystem of Lactobacillus plantarum strain 1 (Tjmoutinho/Lactobacillus), a genome-scale metabolic model of Lactiplantibacillus plantarum: 3 reactions and 2 genes.
The model file names no subsystems; reactions are grouped by the subsystem or pathway that their identifiers have in BiGG, VMH, KEGG or MetaCyc, so a group may be only a fragment of its pathway.

1. Acylamide aminohydrolase, EC 3.5.1.4
   H2O + Benzamide -> NH3 + Benzoate  (cytosol)
   Genes: 1590_._240_._peg_._389

2. rxn03721, EC 3.1.8.1
   H2O + DNTP <-> H+ + PNP + DETP  (cytosol)
   Genes: 1590_._240_._peg_._842

3. rxn03837, EC 3.1.8.1
   H2O + Paraoxon <-> H+ + PNP + Diethylphosphoric acid  (cytosol)
   Genes: 1590_._240_._peg_._842

Genes: 1590_._240_._peg_._389, 1590_._240_._peg_._842

Subsystem: Aminobenzoate degradation